Pathway: Sulfur relay system - Mycobacterium tuberculosis CDC1551
KEGG pathway mtc04122
Organism: Mycobacterium tuberculosis CDC1551 (Prokaryotes > Bacteria > Actinomycetota > Mycobacterium)
Derived from the reference map by orthology, which does not show that the pathway is active here.
Class: Genetic Information Processing > Folding, sorting and degradation

Interactions and regulation (reference wiring, genes placed by orthology)
Key: -> activation, -| inhibition, => induced expression, =| repressed expression, --- binding, -+- dissociation, ..> indirect effect, -/- lost interaction, ... state change.
MT3109 [iscS] -> sseA-1 group (sseA-1, sseA-2, sseA-3, sseA-4)
moaD group (moaD, moaDE, MT0891 [moaD], MT1376.1 [moaD]) --- MT3198 [moeZR]/MT3301 [moeZR]
moaD group -> moaE-1/moaE-2/moaDE
MT3109 [iscS] -> MT3198 [moeZR]/MT3301 [moeZR]

Genes
MT3109: aminotransferase, class V [K04487; EC 2.8.1.7]
sseA-1 (MT0837): thiosulfate sulfurtransferase [K01011; EC 2.8.1.1, 2.8.1.2]
sseA-2 (MT2348): thiosulfate sulfurtransferase [K01011; EC 2.8.1.1, 2.8.1.2]
sseA-3 (MT3199): thiosulfate sulfurtransferase [K01011; EC 2.8.1.1, 2.8.1.2]
sseA-4 (MT3382): thiosulfate sulfurtransferase [K01011; EC 2.8.1.1, 2.8.1.2]
trmU (MT3108): tRNA (5-methylaminomethyl-2-thiouridylate)-methyltransferase [K00566; EC 2.8.1.13]
moaE-1 (MT0889): molybdopterin cofactor biosynthesis protein E [K03635; EC 2.8.1.12]
moaE-2 (MT3201): molybdopterin cofactor biosynthesis protein E [K03635; EC 2.8.1.12]
moaA-1 (MT0892): molybdopterin cofactor biosynthesis protein A [K03639; EC 4.1.99.22]
moaA-2 (MT3192): molybdopterin cofactor biosynthesis protein A [K03639; EC 4.1.99.22]
moaA-3 (MT3427): molybdopterin cofactor biosynthesis protein A [K03639; EC 4.1.99.22]
MT0891: conserved hypothetical protein [K03636]
MT1376.1: conserved hypothetical protein [K03636]
moaD (MT3194.1): molybdenum cofactor biosynthesis protein D [K03636]
moaDE (MT3424): molybdopterin cofactor biosynthesis protein D/E [K21142; EC 2.8.1.12]
MT3198: HesA/MoeB/ThiF family protein [K21147; EC 2.7.7.80, 2.7.7.-, 2.8.1.11, 2.8.1.-]
MT3301: HesA/MoeB/ThiF family protein [K21147; EC 2.7.7.80, 2.7.7.-, 2.8.1.11, 2.8.1.-]
moaC-1 (MT0887): molybdopterin cofactor biosynthesis protein C [K03637; EC 4.6.1.17]
moaC-2 (MT3194): molybdopterin cofactor biosynthesis protein C [K03637; EC 4.6.1.17]
moaC-3 (MT3425): molybdopterin cofactor biosynthesis protein C [K03637; EC 4.6.1.17]
MT0429: conserved hypothetical protein [K03154]
cysM (MT1377): cysteine synthase [K21148; EC 2.5.1.113]
MT1376: conserved hypothetical protein [K21140; EC 3.13.1.6]
